One subsystem of H. lacustris strain nies (asaldivar93/haematococcus_lacustris), a genome-scale metabolic model of an organism or community that the file does not name: 3 reactions and 2 genes.
The model file names no subsystems; reactions are grouped by the subsystem or pathway that their identifiers have in BiGG, VMH, KEGG or MetaCyc, so a group may be only a fragment of its pathway.

1. retinol:NADP oxidoreductase, EC 1.1.1.-, 1.1.1.300
   H+ + NADPH + all-trans-retinal -> NADP(+) + all-trans-retinol  (chloroplast)
   Genes: KAJ9506442.1

2. retinol saturase
   H+ + NADPH + all-trans-retinol -> all-trans-13,14-dihydroretinol + NADP(+)  (chloroplast)
   Genes: KAJ9532952.1

3. retinol:NAD oxidoreductase, EC 1.1.1.1, 1.1.1.105
   H+ + NADH + all-trans-retinal <-> NAD(+) + all-trans-retinol  (chloroplast)
   Genes: KAJ9506442.1

Subsystem: Retinol metabolism